One subsystem of 1262876.0 (lanl/friendlyNets), a genome-scale metabolic model of Eggerthella sp. CAG:298: 15 reactions and 20 genes.
The model file names no subsystems; reactions are grouped by the subsystem or pathway that their identifiers have in BiGG, VMH, KEGG or MetaCyc, so a group may be only a fragment of its pathway.

reaction | equation | compartment | EC | gene rule | PMID
L-Aspartic acid:oxygen oxidoreductase (deaminating) | O2 + H2O + L-Aspartate -> NH3 + H2O2 + Oxaloacetate | cytosol | 1.4.3.16, 1.4.3.2 | CDD59522.1 | -
L-Aspartate:2-oxoglutarate aminotransferase | 2-Oxoglutarate + L-Aspartate <-> L-Glutamate + Oxaloacetate | cytosol | 2.6.1.1 | CDD58987.1 or CDD58987.1 | -
L-Alanine:2-oxoglutarate aminotransferase | 2-Oxoglutarate + L-Alanine <-> Pyruvate + L-Glutamate | cytosol | 2.6.1.2 | CDD60202.1 | -
L-glutamine:D-fructose-6-phosphate isomerase (deaminating) | L-Glutamine + D-fructose-6-phosphate <-> D-Glucosamine phosphate + L-Glutamate | cytosol | 2.6.1.16 | CDD60106.1 | -
L-Glutamate:ammonia ligase (ADP-forming) | ATP + NH3 + L-Glutamate -> ADP + Phosphate + L-Glutamine + H+ | cytosol | 6.3.1.2 | CDD59040.1 or CDD58448.1 or CDD59033.1 or CDD58391.1 | -
L-aspartate:L-glutamine amido-ligase (AMP-forming) | L-Glutamine + H2O + ATP + L-Aspartate -> L-Asparagine + PPi + AMP + L-Glutamate + 2 H+ | cytosol | 6.3.5.4 | CDD58814.1 | -
L-Glutamate:NADP+ oxidoreductase (deaminating) | H2O + NADP + L-Glutamate <-> NADPH + NH3 + 2-Oxoglutarate + H+ | cytosol | 1.4.1.3, 1.4.1.4 | CDD59037.1 or CDD59036.1 or CDD59977.1 | -
L-Glutamate:NADP+ oxidoreductase (transaminating) | NADP + 2 L-Glutamate <-> NADPH + 2-Oxoglutarate + L-Glutamine + H+ | cytosol | 1.4.1.13 | CDD59036.1 and CDD59037.1 | -
L-Glutamine amidohydrolase | H2O + L-Glutamine -> NH3 + L-Glutamate | cytosol | 3.5.1.2, 3.5.1.38, 6.3.5.4 | CDD58186.1 or CDD58452.1 or CDD58450.1 | -
L-glutamate 1-carboxy-lyase (4-aminobutanoate-forming) | L-Glutamate + H+ -> CO2 + GABA | cytosol | 4.1.1.15 | CDD60279.1 | -
L-glutamine:D-fructose-6-phosphate isomerase (deaminating) | L-Glutamine + 6-O-phosphonato-beta-D-fructofuranose -> L-Glutamate + D-Glucosamine phosphate | cytosol | 2.6.1.16 | - | -
aspartate racemase | L-Aspartate <-> D-Aspartate | cytosol | 5.1.1.13 | CDD58820.1 | -
Carbon-dioxide:ammonia ligase (ADP-forming,carbamate-phosphorylating) | H2O + 2 ATP + CO2 + NH3 -> Carbamoylphosphate + 2 ADP + Phosphate + 3 H+ | cytosol | 6.3.4.16, 6.3.4.16- | CDD58809.1 | -
L-Citrulline:L-aspartate ligase (AMP-forming) | Citrulline + ATP + L-Aspartate -> PPi + AMP + 2 H+ + L-Argininosuccinate | cytosol | 6.3.4.5 | CDD60625.1 | -
2-(Nomega-L-arginino)succinate arginine-lyase (fumarate-forming) | L-Argininosuccinate <-> L-Arginine + Fumarate | cytosol | 4.3.2.1 | CDD60626.1 | -

Genes: CDD59522.1, CDD58814.1, CDD60202.1, CDD60626.1, CDD60106.1, CDD58820.1, CDD59040.1, CDD58448.1, CDD59033.1, CDD58391.1, CDD58809.1, CDD58186.1, CDD58452.1, CDD58450.1, CDD59037.1, CDD59036.1, CDD59977.1, CDD58987.1, CDD60279.1, CDD60625.1

Subsystem: Alanine, aspartate and glutamate metabolism